Path2Models BMID000000142223: Aflatoxin biosynthesis
Organism: Streptococcus thermophilus MN-ZLW-002
1 reaction and 4 genes.
The model assigns no subsystems; reactions are grouped by the KEGG pathway of their KEGG reaction, so a group may be only a fragment of its pathway. Arrows are two-way because the pipeline did not curate directions.

- H(+) + malonyl-CoA(5-) + ADP + phosphate <=> acetyl-CoA(4-) + ATP + bicarbonate in the intracellular. Acetyl-CoA:carbon-dioxide ligase (ADP-forming) (EC 6.4.1.2), encoded by Y1U_C0373 or Y1U_C0375 or Y1U_C0376 or Y1U_C0377.